Cardiolipin Biosynthesis CL(22:5(4Z,7Z,10Z,13Z,16Z)/18:1(11Z)/22:6(4Z,7Z,10Z,13Z,16Z,19Z)/22:6(4Z,7Z,10Z,13Z,16Z,19Z)) (SMP0095382, PW096403)

Organism: Rattus norvegicus
Category: Metabolic

Description:
Cardiolipin (CL) is an important component of the inner mitochondrial membrane where it constitutes about 20% of the total lipid composition. It is essential for the optimal function of numerous enzymes that are involved in mitochondrial energy metabolism (Wikipedia). Cardiolipin biosynthesis occurs mainly in the mitochondria, but there also exists an alternative synthesis route for CDP-diacylglycerol that takes place in the endoplasmic reticulum. This second route may supplement this pathway. All membrane-localized enzymes are coloured dark green in the image. First, dihydroxyacetone phosphate (or glycerone phosphate) from glycolysis is used by the cytosolic enzyme glycerol-3-phosphate dehydrogenase [NAD(+)] to synthesize sn-glycerol 3-phosphate. Second, the mitochondrial outer membrane enzyme glycerol-3-phosphate acyltransferase esterifies an acyl-group to the sn-1 position of sn-glycerol 3-phosphate to form 1-acyl-sn-glycerol 3-phosphate (lysophosphatidic acid or LPA). Third, the enzyme 1-acyl-sn-glycerol-3-phosphate acyltransferase converts LPA into phosphatidic acid (PA or 1,2-diacyl-sn-glycerol 3-phosphate) by esterifying an acyl-group to the sn-2 position of the glycerol backbone. PA is then transferred to the inner mitochondrial membrane to continue cardiolipin synthesis. Fourth, magnesium-dependent phosphatidate cytidylyltransferase catalyzes the conversion of PA into CDP-diacylglycerol. Fifth, CDP-diacylglycerol--glycerol-3-phosphate 3-phosphatidyltransferase synthesizes phosphatidylglycerophosphate (PGP). Sixth, phosphatidylglycerophosphatase and protein-tyrosine phosphatase dephosphorylates PGP to form phosphatidylglycerol (PG). Last, cardiolipin synthase catalyzes the synthesis of cardiolipin by transferring a phosphatidyl group from a second CDP-diacylglycerol to PG. It requires a divalent metal cation cofactor.

Reactions:
1. NADH + Dihydroxyacetone phosphate + Hydrogen Ion => NAD + Glycerol 3-phosphate; catalysed by Glycerol-3-phosphate dehydrogenase [NAD(+)], cytoplasmic (Gpd1l)
2. Osbondoyl-CoA + Glycerol 3-phosphate => Coenzyme A + LPA(22:5(4Z,7Z,10Z,13Z,16Z)/0:0); catalysed by Glycerol-3-phosphate acyltransferase 2, mitochondrial (Gpat2)
3. LPA(22:5(4Z,7Z,10Z,13Z,16Z)/0:0) + cis-Vaccenoyl-CoA => Coenzyme A + PA(22:5(4Z,7Z,10Z,13Z,16Z)/18:1(11Z)); catalysed by 1-acylglycerol-3-phosphate O-acyltransferase 1
4. Transport: PA(22:5(4Z,7Z,10Z,13Z,16Z)/18:1(11Z)) [Mitochondrial Outer Membrane] => PA(22:5(4Z,7Z,10Z,13Z,16Z)/18:1(11Z)) [Mitochondrial Inner Membrane]
5. Cytidine triphosphate + PA(22:5(4Z,7Z,10Z,13Z,16Z)/18:1(11Z)) => CDP-DG(22:5(4Z,7Z,10Z,13Z,16Z)/18:1(11Z)) + Pyrophosphate; catalysed by Phosphatidate cytidylyltransferase (Cds2); EC 2.7.7.41
6. CDP-DG(22:5(4Z,7Z,10Z,13Z,16Z)/18:1(11Z)) + Glycerol 3-phosphate => Cytidine monophosphate + PGP(22:5(4Z,7Z,10Z,13Z,16Z)/18:1(11Z)); catalysed by CDP-diacylglycerol--glycerol-3-phosphate 3-phosphatidyltransferase (Pgs1); EC 2.7.8.5
7. Water + PGP(22:5(4Z,7Z,10Z,13Z,16Z)/18:1(11Z)) => PG(22:5(4Z,7Z,10Z,13Z,16Z)/18:1(11Z)) + Phosphate; catalysed by Phosphatidylglycerophosphatase and protein-tyrosine phosphatase 1 (Ptpmt1)
8. PG(22:5(4Z,7Z,10Z,13Z,16Z)/18:1(11Z)) + CDP-DG(22:6(4Z,7Z,10Z,13Z,16Z,19Z)/22:6(4Z,7Z,10Z,13Z,16Z,19Z)) => Cytidine monophosphate + CL(22:5(4Z,7Z,10Z,13Z,16Z)/18:1(11Z)/22:6(4Z,7Z,10Z,13Z,16Z,19Z)/22:6(4Z,7Z,10Z,13Z,16Z,19Z)); catalysed by Cardiolipin synthase (CMP-forming) (Crls1)

Linked pathways:
Glycolysis via Dihydroxyacetone phosphate

Proteins:
Phosphatidate cytidylyltransferase (Cds2, G3V8W2); Phosphatidylglycerophosphatase and protein-tyrosine phosphatase 1 (Ptpmt1, G3V7B6); CDP-diacylglycerol--glycerol-3-phosphate 3-phosphatidyltransferase (Pgs1, D4A5W8); Cardiolipin synthase (CMP-forming) (Crls1, Q5U2V5); Glycerol-3-phosphate dehydrogenase [NAD(+)] (Gpd1l, D3ZAP9); Glycerol-3-phosphate acyltransferase 2, mitochondrial (Gpat2, D3ZI76); 1-acylglycerol-3-phosphate O-acyltransferase 1

Metabolites:
CDP-DG(22:5(4Z,7Z,10Z,13Z,16Z)/18:1(11Z)); CDP-DG(22:6(4Z,7Z,10Z,13Z,16Z,19Z)/22:6(4Z,7Z,10Z,13Z,16Z,19Z)); CL(22:5(4Z,7Z,10Z,13Z,16Z)/18:1(11Z)/22:6(4Z,7Z,10Z,13Z,16Z,19Z)/22:6(4Z,7Z,10Z,13Z,16Z,19Z)); Coenzyme A; Cytidine monophosphate; Cytidine triphosphate; Dihydroxyacetone phosphate; Glycerol 3-phosphate; Hydrogen Ion; LPA(22:5(4Z,7Z,10Z,13Z,16Z)/0:0); NAD; NADH; Osbondoyl-CoA; PA(22:5(4Z,7Z,10Z,13Z,16Z)/18:1(11Z)); PG(22:5(4Z,7Z,10Z,13Z,16Z)/18:1(11Z)); PGP(22:5(4Z,7Z,10Z,13Z,16Z)/18:1(11Z)); Phosphate; Pyrophosphate; Water; cis-Vaccenoyl-CoA